One subsystem of AGORA2 Escherichia coli 7 1982, a genome-scale metabolic model of Escherichia coli 7 1982, version 2.01: 1141 reactions (part 6 of 6).

reaction | equation | compartment | EC | gene rule | PMID
SCH 488128 diffusion extracellular to periplasm | SCH 488128 [extracellular space] ⇌ SCH 488128 [periplasm] | several | - | - | -
Glucuronate transport in via proton symport SCH 488128, periplasmatic | proton [periplasm] + SCH 488128 [periplasm] → proton [cytosol] + SCH 488128 [cytosol] | several | - | - | -
SCH 57871 Glucuronide diffusion extracellular to periplasm | SCH 57871 Glucuronide [extracellular space] ⇌ SCH 57871 Glucuronide [periplasm] | several | - | - | -
Glucuronate transport in via proton symport SCH 57871 Glucuronide, periplasmatic | proton [periplasm] + SCH 57871 Glucuronide [periplasm] → proton [cytosol] + SCH 57871 Glucuronide [cytosol] | several | - | - | -
beta-glucuronidase reaction product export SCH 57871, periplasmatic | SCH 57871 [cytosol] → SCH 57871 [periplasm] | several | - | - | -
SCH 57871 diffusion extracellular to periplasm | SCH 57871 [extracellular space] ⇌ SCH 57871 [periplasm] | several | - | - | -
selenite diffusion extracellular to periplasm | selenite [extracellular space] ⇌ selenite [periplasm] | several | - | - | -
selenate diffusion extracellular to periplasm | selenate [extracellular space] ⇌ selenate [periplasm] | several | - | - | -
D-serine diffusion extracellular to periplasm | D-serine [extracellular space] ⇌ D-serine [periplasm] | several | - | - | -
d_Serine transport via proton symport, periplasmatic | proton [periplasm] + D-serine [periplasm] ⇌ proton [cytosol] + D-serine [cytosol] | several | - | - | -
L-serine diffusion extracellular to periplasm | L-serine [extracellular space] ⇌ L-serine [periplasm] | several | - | - | -
Major Facilitator (Mfs) Tcdb:2.A.18.8.1, periplasmatic | proton [periplasm] + L-serine [periplasm] → proton [cytosol] + L-serine [cytosol] | several | - | - | -
Major Facilitator (Mfs) Tcdb:2.A.1.44.1, periplasmatic | L-serine [periplasm] ⇌ L-serine [cytosol] | several | - | - | -
Nw 1689 Acyl Glucuronide diffusion extracellular to periplasm | Nw 1689 Acyl Glucuronide [extracellular space] ⇌ Nw 1689 Acyl Glucuronide [periplasm] | several | - | - | -
Glucuronate transport in via proton symport Nw 1689 Acyl Glucuronide, periplasmatic | proton [periplasm] + Nw 1689 Acyl Glucuronide [periplasm] → proton [cytosol] + Nw 1689 Acyl Glucuronide [cytosol] | several | - | - | -
beta-glucuronidase reaction product export Nw 1689 (N-Dealkylated Safinamide), periplasmatic | Nw 1689 (N-Dealkylated Safinamide) [cytosol] → Nw 1689 (N-Dealkylated Safinamide) [periplasm] | several | - | - | -
Nw 1689 (N-Dealkylated Safinamide) diffusion extracellular to periplasm | Nw 1689 (N-Dealkylated Safinamide) [extracellular space] ⇌ Nw 1689 (N-Dealkylated Safinamide) [periplasm] | several | - | - | -
Sulfathiazole Glucuronide diffusion extracellular to periplasm | Sulfathiazole Glucuronide [extracellular space] ⇌ Sulfathiazole Glucuronide [periplasm] | several | - | - | -
Glucuronate transport in via proton symport Sulfathiazole Glucuronide, periplasmatic | proton [periplasm] + Sulfathiazole Glucuronide [periplasm] → proton [cytosol] + Sulfathiazole Glucuronide [cytosol] | several | - | - | -
beta-glucuronidase reaction product export Sulfathiazole, periplasmatic | Sulfathiazole [cytosol] → Sulfathiazole [periplasm] | several | - | - | -
Sulfathiazole diffusion extracellular to periplasm | Sulfathiazole [extracellular space] ⇌ Sulfathiazole [periplasm] | several | - | - | -
Siroheme diffusion extracellular to periplasm | Siroheme [extracellular space] ⇌ Siroheme [periplasm] | several | - | - | -
Siroheme transport via ABC system, periplasmatic | ATP [cytosol] + Water [cytosol] + Siroheme [periplasm] → ADP [cytosol] + proton [cytosol] + hydrogenphosphate [cytosol] + Siroheme [cytosol] | several | - | - | -
simvastatin-acyl-glucuronide diffusion extracellular to periplasm | simvastatin-acyl-glucuronide [extracellular space] ⇌ simvastatin-acyl-glucuronide [periplasm] | several | - | - | -
Glucuronate transport in via proton symport simvastatin-acyl-glucuronide, periplasmatic | proton [periplasm] + simvastatin-acyl-glucuronide [periplasm] → proton [cytosol] + simvastatin-acyl-glucuronide [cytosol] | several | - | - | -
2-Sulfamoylacetylphenol Glucuronide diffusion extracellular to periplasm | 2-Sulfamoylacetylphenol Glucuronide [extracellular space] ⇌ 2-Sulfamoylacetylphenol Glucuronide [periplasm] | several | - | - | -
Glucuronate transport in via proton symport 2-Sulfamoylacetylphenol Glucuronide, periplasmatic | proton [periplasm] + 2-Sulfamoylacetylphenol Glucuronide [periplasm] → proton [cytosol] + 2-Sulfamoylacetylphenol Glucuronide [cytosol] | several | - | - | -
beta-glucuronidase reaction product export 2-Sulfamoylacetylphenol, periplasmatic | 2-Sulfamoylacetylphenol [cytosol] → 2-Sulfamoylacetylphenol [periplasm] | several | - | - | -
2-Sulfamoylacetylphenol diffusion extracellular to periplasm | 2-Sulfamoylacetylphenol [extracellular space] ⇌ 2-Sulfamoylacetylphenol [periplasm] | several | - | - | -
beta-glucuronidase reaction product export simvastatin dihydroxy acid form, periplasmatic | simvastatin dihydroxy acid form [cytosol] → simvastatin dihydroxy acid form [periplasm] | several | - | - | -
simvastatin dihydroxy acid form diffusion extracellular to periplasm | simvastatin dihydroxy acid form [extracellular space] ⇌ simvastatin dihydroxy acid form [periplasm] | several | - | - | -
SN38 glucuronide diffusion extracellular to periplasm | SN38 glucuronide [extracellular space] ⇌ SN38 glucuronide [periplasm] | several | - | - | -
Glucuronate transport in via proton symport SN38 glucuronide, periplasmatic | proton [periplasm] + SN38 glucuronide [periplasm] → proton [cytosol] + SN38 glucuronide [cytosol] | several | - | - | -
beta-glucuronidase reaction product export SN-38 (active metabolite of irinotecan), periplasmatic | SN-38 [cytosol] → SN-38 [periplasm] | several | - | - | -
SN-38 diffusion extracellular to periplasm | SN-38 [extracellular space] ⇌ SN-38 [periplasm] | several | - | - | -
sulfate diffusion extracellular to periplasm | sulfate [extracellular space] ⇌ sulfate [periplasm] | several | - | - | -
sulfate transport in via proton symport, periplasmatic | proton [periplasm] + sulfate [periplasm] ⇌ proton [cytosol] + sulfate [cytosol] | several | - | - | -
sulfate transport via ABC system, periplasmatic | ATP [cytosol] + Water [cytosol] + sulfate [periplasm] → ADP [cytosol] + proton [cytosol] + hydrogenphosphate [cytosol] + sulfate [cytosol] | several | 3.6.3.25 | - | -
Spermidine diffusion extracellular to periplasm | Spermidine [extracellular space] ⇌ Spermidine [periplasm] | several | - | - | -
spermidine transport via ABC system, periplasmatic | ATP [cytosol] + Water [cytosol] + Spermidine [periplasm] → ADP [cytosol] + proton [cytosol] + hydrogenphosphate [cytosol] + Spermidine [cytosol] | several | 3.6.3.31 | - | -
Sulfinpyrazone Glucuronide diffusion extracellular to periplasm | Sulfinpyrazone Glucuronide [extracellular space] ⇌ Sulfinpyrazone Glucuronide [periplasm] | several | - | - | -
Glucuronate transport in via proton symport Sulfinpyrazone Glucuronide, periplasmatic | proton [periplasm] + Sulfinpyrazone Glucuronide [periplasm] → proton [cytosol] + Sulfinpyrazone Glucuronide [cytosol] | several | - | - | -
Sulfinpyrazone Sulfone Glucuronide diffusion extracellular to periplasm | Sulfinpyrazone Sulfone Glucuronide [extracellular space] ⇌ Sulfinpyrazone Sulfone Glucuronide [periplasm] | several | - | - | -
Glucuronate transport in via proton symport Sulfinpyrazone Sulfone Glucuronide, periplasmatic | proton [periplasm] + Sulfinpyrazone Sulfone Glucuronide [periplasm] → proton [cytosol] + Sulfinpyrazone Sulfone Glucuronide [cytosol] | several | - | - | -
beta-glucuronidase reaction product export Sulfinpyrazone Sulfone, periplasmatic | Sulfinpyrazone Sulfone [cytosol] → Sulfinpyrazone Sulfone [periplasm] | several | - | - | -
Sulfinpyrazone Sulfone diffusion extracellular to periplasm | Sulfinpyrazone Sulfone [extracellular space] ⇌ Sulfinpyrazone Sulfone [periplasm] | several | - | - | -
beta-glucuronidase reaction product export Sulfinpyrazone, periplasmatic | Sulfinpyrazone [cytosol] → Sulfinpyrazone [periplasm] | several | - | - | -
Sulfinpyrazone diffusion extracellular to periplasm | Sulfinpyrazone [extracellular space] ⇌ Sulfinpyrazone [periplasm] | several | - | - | -
Sitagliptin M3 (Ether Glucuronide Conjugate Of A Hydroxylated Derivative) diffusion extracellular to periplasm | Sitagliptin M3 (Ether Glucuronide Conjugate Of A Hydroxylated Derivative) [extracellular space] ⇌ Sitagliptin M3 (Ether Glucuronide Conjugate Of A Hydroxylated Derivative) [periplasm] | several | - | - | -
Glucuronate transport in via proton symport Sitagliptin M3 (Ether Glucuronide Conjugate Of A Hydroxylated Derivative), periplasm... <Preview truncated at 128 characters> | proton [periplasm] + Sitagliptin M3 (Ether Glucuronide Conjugate Of A Hydroxylated Derivative) [periplasm] → proton [cytosol] + Sitagliptin M3 (Ether Glucuronide Conjugate Of A Hydroxylated Derivative) [cytosol] | several | - | - | -
Sitagliptin M4 (N-Carbomyl Glucuronide Conjugate) diffusion extracellular to periplasm | Sitagliptin M4 (N-Carbomyl Glucuronide Conjugate) [extracellular space] ⇌ Sitagliptin M4 (N-Carbomyl Glucuronide Conjugate) [periplasm] | several | - | - | -
Glucuronate transport in via proton symport Sitagliptin M4 (N-Carbomyl Glucuronide Conjugate), periplasmatic | proton [periplasm] + Sitagliptin M4 (N-Carbomyl Glucuronide Conjugate) [periplasm] → proton [cytosol] + Sitagliptin M4 (N-Carbomyl Glucuronide Conjugate) [cytosol] | several | - | - | -
beta-glucuronidase reaction product export Sitagliptin, periplasmatic | Sitagliptin [cytosol] → Sitagliptin [periplasm] | several | - | - | -
Sitagliptin diffusion extracellular to periplasm | Sitagliptin [extracellular space] ⇌ Sitagliptin [periplasm] | several | - | - | -
Sucrose diffusion extracellular to periplasm | Sucrose [extracellular space] ⇌ Sucrose [periplasm] | several | - | - | -
sucrose transport via PEP:Pyr PTS, periplasmatic | Phosphoenolpyruvate [cytosol] + Sucrose [periplasm] → Pyruvate [cytosol] + Sucrose 6-phosphate [cytosol] | several | - | - | -
sulfoacetate diffusion extracellular to periplasm | sulfoacetate [extracellular space] ⇌ sulfoacetate [periplasm] | several | - | - | -
sulfoacetate transport via ABC system, periplasmatic | ATP [cytosol] + Water [cytosol] + sulfoacetate [periplasm] → ADP [cytosol] + proton [cytosol] + hydrogenphosphate [cytosol] + sulfoacetate [cytosol] | several | - | - | -
S-4-Hydroxywarfarin Glucuronate diffusion extracellular to periplasm | S-4-Hydroxywarfarin Glucuronate [extracellular space] ⇌ S-4-Hydroxywarfarin Glucuronate [periplasm] | several | - | - | -
Glucuronate transport in via proton symport S-4-Hydroxywarfarin Glucuronate, periplasmatic | S-4-Hydroxywarfarin Glucuronate [periplasm] + proton [periplasm] → S-4-Hydroxywarfarin Glucuronate [cytosol] + proton [cytosol] | several | - | - | -
beta-glucuronidase reaction product export S-4-Hydroxywarfarin, periplasmatic | S-4-Hydroxywarfarin [cytosol] → S-4-Hydroxywarfarin [periplasm] | several | - | - | -
S-4-Hydroxywarfarin diffusion extracellular to periplasm | S-4-Hydroxywarfarin [extracellular space] ⇌ S-4-Hydroxywarfarin [periplasm] | several | - | - | -
S-6-Hydroxywarfarin Glucuronate diffusion extracellular to periplasm | S-6-Hydroxywarfarin Glucuronate [extracellular space] ⇌ S-6-Hydroxywarfarin Glucuronate [periplasm] | several | - | - | -
Glucuronate transport in via proton symport S-6-Hydroxywarfarin Glucuronate, periplasmatic | S-6-Hydroxywarfarin Glucuronate [periplasm] + proton [periplasm] → S-6-Hydroxywarfarin Glucuronate [cytosol] + proton [cytosol] | several | - | - | -
beta-glucuronidase reaction product export S-6-Hydroxywarfarin, periplasmatic | S-6-Hydroxywarfarin [cytosol] → S-6-Hydroxywarfarin [periplasm] | several | - | - | -
S-6-Hydroxywarfarin diffusion extracellular to periplasm | S-6-Hydroxywarfarin [extracellular space] ⇌ S-6-Hydroxywarfarin [periplasm] | several | - | - | -
D-Tagaturonate diffusion extracellular to periplasm | D-Tagaturonate [extracellular space] ⇌ D-Tagaturonate [periplasm] | several | - | - | -
D-Tagaturonate transport via ABC system, periplasmatic | ATP [cytosol] + Water [cytosol] + D-Tagaturonate [periplasm] → ADP [cytosol] + proton [cytosol] + hydrogenphosphate [cytosol] + D-Tagaturonate [cytosol] | several | - | - | -
N-(2-Methyl-3-Chlorophenyl)-Anthranilic Acid diffusion extracellular to periplasm | N-(2-Methyl-3-Chlorophenyl)-Anthranilic Acid [extracellular space] ⇌ N-(2-Methyl-3-Chlorophenyl)-Anthranilic Acid [periplasm] | several | - | - | -
Glucuronate transport in via proton symport N-(2-Methyl-3-Chlorophenyl)-Anthranilic Acid, periplasmatic | proton [periplasm] + N-(2-Methyl-3-Chlorophenyl)-Anthranilic Acid [periplasm] → proton [cytosol] + N-(2-Methyl-3-Chlorophenyl)-Anthranilic Acid [cytosol] | several | - | - | -
Taurine diffusion extracellular to periplasm | Taurine [extracellular space] ⇌ Taurine [periplasm] | several | - | - | -
taurine transport via ABC system, periplasmatic | ATP [cytosol] + Water [cytosol] + Taurine [periplasm] → ADP [cytosol] + proton [cytosol] + hydrogenphosphate [cytosol] + Taurine [cytosol] | several | 3.6.3.36 | - | -
Taurocholate diffusion extracellular to periplasm | taurocholate [extracellular space] ⇌ taurocholate [periplasm] | several | - | - | -
taurochenodeoxycholate diffusion extracellular to periplasm | taurochenodeoxycholate [extracellular space] ⇌ taurochenodeoxycholate [periplasm] | several | - | - | -
Taurodeoxycholic acid diffusion extracellular to periplasm | Taurodeoxycholic acid [extracellular space] ⇌ Taurodeoxycholic acid [periplasm] | several | - | - | -
Troglitazone Glucuronide diffusion extracellular to periplasm | Troglitazone Glucuronide [extracellular space] ⇌ Troglitazone Glucuronide [periplasm] | several | - | - | -
Glucuronate transport in via proton symport Troglitazone Glucuronide, periplasmatic | proton [periplasm] + Troglitazone Glucuronide [periplasm] → proton [cytosol] + Troglitazone Glucuronide [cytosol] | several | - | - | -
beta-glucuronidase reaction product export Troglitazone, periplasmatic | Troglitazone [cytosol] → Troglitazone [periplasm] | several | - | - | -
Troglitazone diffusion extracellular to periplasm | Troglitazone [extracellular space] ⇌ Troglitazone [periplasm] | several | - | - | -
Tetrahydrofolate secretion, periplasmatic | 5,6,7,8-Tetrahydrofolate [cytosol] → 5,6,7,8-Tetrahydrofolate [periplasm] | several | - | - | -
5,6,7,8-Tetrahydrofolate diffusion extracellular to periplasm | 5,6,7,8-Tetrahydrofolate [extracellular space] ⇌ 5,6,7,8-Tetrahydrofolate [periplasm] | several | - | - | -
Thiamin diffusion extracellular to periplasm | Thiamin [extracellular space] ⇌ Thiamin [periplasm] | several | - | - | -
thiamine transport via ABC system, periplasmatic | ATP [cytosol] + Water [cytosol] + Thiamin [periplasm] → ADP [cytosol] + proton [cytosol] + hydrogenphosphate [cytosol] + Thiamin [cytosol] | several | - | - | -
Thiamine export via diffusion, periplasmatic | Thiamin [cytosol] → Thiamin [periplasm] | several | - | - | -
L-threonine diffusion extracellular to periplasm | L-threonine [extracellular space] ⇌ L-threonine [periplasm] | several | - | - | -
L-threonine reversible transport via proton symport, periplasmatic | proton [periplasm] + L-threonine [periplasm] ⇌ proton [cytosol] + L-threonine [cytosol] | several | - | - | -
beta-glucuronidase reaction product export thiomethyl-sulphoxide-conjugate-acetaminophen, periplasmatic | thiomethyl-sulphoxide-conjugate-acetaminophen [cytosol] → thiomethyl-sulphoxide-conjugate-acetaminophen [periplasm] | several | - | - | -
thiomethyl-sulphoxide-conjugate-acetaminophen diffusion extracellular to periplasm | thiomethyl-sulphoxide-conjugate-acetaminophen [extracellular space] ⇌ thiomethyl-sulphoxide-conjugate-acetaminophen [periplasm] | several | - | - | -
Thymidine diffusion extracellular to periplasm | Thymidine [extracellular space] ⇌ Thymidine [periplasm] | several | - | - | -
Thymidine Transport in via Proton Symport Reversible, periplasmatic | proton [periplasm] + Thymidine [periplasm] ⇌ proton [cytosol] + Thymidine [cytosol] | several | - | - | -
Thymidine Transport in via Sodium Symport, periplasmatic | Sodium [periplasm] + Thymidine [periplasm] → Sodium [cytosol] + Thymidine [cytosol] | several | - | - | -
beta-glucuronidase reaction product export Tolfenamic Acid 1A, periplasmatic | Tolfenamic Acid 1A [cytosol] → Tolfenamic Acid 1A [periplasm] | several | - | - | -
Tolfenamic Acid 1A diffusion extracellular to periplasm | Tolfenamic Acid 1A [extracellular space] ⇌ Tolfenamic Acid 1A [periplasm] | several | - | - | -
beta-glucuronidase reaction product export Tolfenamic Acid 1B, periplasmatic | Tolfenamic Acid 1B [cytosol] → Tolfenamic Acid 1B [periplasm] | several | - | - | -
Tolfenamic Acid 1B diffusion extracellular to periplasm | Tolfenamic Acid 1B [extracellular space] ⇌ Tolfenamic Acid 1B [periplasm] | several | - | - | -
beta-glucuronidase reaction product export Tolfenamic Acid 1X, periplasmatic | Tolfenamic Acid 1X [cytosol] → Tolfenamic Acid 1X [periplasm] | several | - | - | -
Tolfenamic Acid 1X diffusion extracellular to periplasm | Tolfenamic Acid 1X [extracellular space] ⇌ Tolfenamic Acid 1X [periplasm] | several | - | - | -
beta-glucuronidase reaction product export Tolfenamic Acid 2A, periplasmatic | Tolfenamic Acid 2A [cytosol] → Tolfenamic Acid 2A [periplasm] | several | - | - | -
Tolfenamic Acid 2A diffusion extracellular to periplasm | Tolfenamic Acid 2A [extracellular space] ⇌ Tolfenamic Acid 2A [periplasm] | several | - | - | -
beta-glucuronidase reaction product export Tolfenamic Acid 2, periplasmatic | Tolfenamic Acid 2 [cytosol] → Tolfenamic Acid 2 [periplasm] | several | - | - | -
Tolfenamic Acid 2 diffusion extracellular to periplasm | Tolfenamic Acid 2 [extracellular space] ⇌ Tolfenamic Acid 2 [periplasm] | several | - | - | -
beta-glucuronidase reaction product export Tolfenamic Acid 3, periplasmatic | Tolfenamic Acid 3 [cytosol] → Tolfenamic Acid 3 [periplasm] | several | - | - | -
Tolfenamic Acid 3 diffusion extracellular to periplasm | Tolfenamic Acid 3 [extracellular space] ⇌ Tolfenamic Acid 3 [periplasm] | several | - | - | -
beta-glucuronidase reaction product export Tolfenamic Acid 4, periplasmatic | Tolfenamic Acid 4 [cytosol] → Tolfenamic Acid 4 [periplasm] | several | - | - | -
Tolfenamic Acid 4 diffusion extracellular to periplasm | Tolfenamic Acid 4 [extracellular space] ⇌ Tolfenamic Acid 4 [periplasm] | several | - | - | -
N-(2-Hydroxymethyl-3-Chlorophenyl)-Anthranilic Acid  diffusion extracellular to periplasm | N-(2-Hydroxymethyl-3-Chlorophenyl)-Anthranilic Acid [extracellular space] ⇌ N-(2-Hydroxymethyl-3-Chlorophenyl)-Anthranilic Acid [periplasm] | several | - | - | -
Glucuronate transport in via proton symport N-(2-Hydroxymethyl-3-Chlorophenyl)-Anthranilic Acid, periplasmatic | proton [periplasm] + N-(2-Hydroxymethyl-3-Chlorophenyl)-Anthranilic Acid [periplasm] → proton [cytosol] + N-(2-Hydroxymethyl-3-Chlorophenyl)-Anthranilic Acid [cytosol] | several | - | - | -
N-(2-Hydroxymethyl-3-Chloro-4-Hydroxyphenyl)-Anthranilic Acid  diffusion extracellular to periplasm | N-(2-Hydroxymethyl-3-Chloro-4-Hydroxyphenyl)-Anthranilic Acid [extracellular space] ⇌ N-(2-Hydroxymethyl-3-Chloro-4-Hydroxyphenyl)-Anthranilic Acid [periplasm] | several | - | - | -
Glucuronate transport in via proton symport N-(2-Hydroxymethyl-3-Chloro-4-Hydroxyphenyl)-Anthranilic Acid, periplasmatic | proton [periplasm] + N-(2-Hydroxymethyl-3-Chloro-4-Hydroxyphenyl)-Anthranilic Acid [periplasm] → proton [cytosol] + N-(2-Hydroxymethyl-3-Chloro-4-Hydroxyphenyl)-Anthranilic Acid [cytosol] | several | - | - | -
N-(2-Formyl-3-Chlorophenyl) Anthranilic Acid  diffusion extracellular to periplasm | N-(2-Formyl-3-Chlorophenyl) Anthranilic Acid [extracellular space] ⇌ N-(2-Formyl-3-Chlorophenyl) Anthranilic Acid [periplasm] | several | - | - | -
Glucuronate transport in via proton symport N-(2-Formyl-3-Chlorophenyl) Anthranilic Acid, periplasmatic | proton [periplasm] + N-(2-Formyl-3-Chlorophenyl) Anthranilic Acid [periplasm] → proton [cytosol] + N-(2-Formyl-3-Chlorophenyl) Anthranilic Acid [cytosol] | several | - | - | -
Tolfenamic Acid M4A diffusion extracellular to periplasm | Tolfenamic Acid M4A [extracellular space] ⇌ Tolfenamic Acid M4A [periplasm] | several | - | - | -
Glucuronate transport in via proton symport Tolfenamic Acid M4A, periplasmatic | proton [periplasm] + Tolfenamic Acid M4A [periplasm] → proton [cytosol] + Tolfenamic Acid M4A [cytosol] | several | - | - | -
N-(2-Methyl-3- Chloro-4-Hydroxyphenyl)-Anthranilic Acid  diffusion extracellular to periplasm | N-(2-Methyl-3- Chloro-4-Hydroxyphenyl)-Anthranilic Acid [extracellular space] ⇌ N-(2-Methyl-3- Chloro-4-Hydroxyphenyl)-Anthranilic Acid [periplasm] | several | - | - | -
Glucuronate transport in via proton symport N-(2-Methyl-3- Chloro-4-Hydroxyphenyl)-Anthranilic Acid, periplasmatic | proton [periplasm] + N-(2-Methyl-3- Chloro-4-Hydroxyphenyl)-Anthranilic Acid [periplasm] → proton [cytosol] + N-(2-Methyl-3- Chloro-4-Hydroxyphenyl)-Anthranilic Acid [cytosol] | several | - | - | -
Tolfenamic Acid M5A diffusion extracellular to periplasm | Tolfenamic Acid M5A [extracellular space] ⇌ Tolfenamic Acid M5A [periplasm] | several | - | - | -
Glucuronate transport in via proton symport Tolfenamic Acid M5A, periplasmatic | proton [periplasm] + Tolfenamic Acid M5A [periplasm] → proton [cytosol] + Tolfenamic Acid M5A [cytosol] | several | - | - | -
Tolfenamic Acid M5B diffusion extracellular to periplasm | Tolfenamic Acid M5B [extracellular space] ⇌ Tolfenamic Acid M5B [periplasm] | several | - | - | -
Glucuronate transport in via proton symport Tolfenamic Acid M5B, periplasmatic | proton [periplasm] + Tolfenamic Acid M5B [periplasm] → proton [cytosol] + Tolfenamic Acid M5B [cytosol] | several | - | - | -
N-(2-Methyl-3-Chloro-5-Hydroxyphenyl)-Anthranilic Acid  diffusion extracellular to periplasm | N-(2-Methyl-3-Chloro-5-Hydroxyphenyl)-Anthranilic Acid [extracellular space] ⇌ N-(2-Methyl-3-Chloro-5-Hydroxyphenyl)-Anthranilic Acid [periplasm] | several | - | - | -
Glucuronate transport in via proton symport N-(2-Methyl-3-Chloro-5-Hydroxyphenyl)-Anthranilic Acid, periplasmatic | proton [periplasm] + N-(2-Methyl-3-Chloro-5-Hydroxyphenyl)-Anthranilic Acid [periplasm] → proton [cytosol] + N-(2-Methyl-3-Chloro-5-Hydroxyphenyl)-Anthranilic Acid [cytosol] | several | - | - | -
beta-glucuronidase reaction product export N-(2-Methyl-3-Chloro-5-Hydroxyphenyl)-Anthranilic Acid, periplasmatic | N-(2-Methyl-3-Chloro-5-Hydroxyphenyl)-Anthranilic Acid [cytosol] → N-(2-Methyl-3-Chloro-5-Hydroxyphenyl)-Anthranilic Acid [periplasm] | several | - | - | -
N-(2-Carboxy-3-Chlorophenyl)-Anthranilic Acid  diffusion extracellular to periplasm | N-(2-Carboxy-3-Chlorophenyl)-Anthranilic Acid [extracellular space] ⇌ N-(2-Carboxy-3-Chlorophenyl)-Anthranilic Acid [periplasm] | several | - | - | -
Glucuronate transport in via proton symport N-(2-Carboxy-3-Chlorophenyl)-Anthranilic Acid, periplasmatic | proton [periplasm] + N-(2-Carboxy-3-Chlorophenyl)-Anthranilic Acid [periplasm] → proton [cytosol] + N-(2-Carboxy-3-Chlorophenyl)-Anthranilic Acid [cytosol] | several | - | - | -
N-(2-Methyl-3-Chloro-4-Metoxyphenyl)-Anthranilic Acid  diffusion extracellular to periplasm | N-(2-Methyl-3-Chloro-4-Metoxyphenyl)-Anthranilic Acid [extracellular space] ⇌ N-(2-Methyl-3-Chloro-4-Metoxyphenyl)-Anthranilic Acid [periplasm] | several | - | - | -
Glucuronate transport in via proton symport N-(2-Methyl-3-Chloro-4-Metoxyphenyl)-Anthranilic Acid, periplasmatic | proton [periplasm] + N-(2-Methyl-3-Chloro-4-Metoxyphenyl)-Anthranilic Acid [periplasm] → proton [cytosol] + N-(2-Methyl-3-Chloro-4-Metoxyphenyl)-Anthranilic Acid [cytosol] | several | - | - | -
beta-glucuronidase reaction product export Tolfenamic Acid, periplasmatic | Tolfenamic Acid [cytosol] → Tolfenamic Acid [periplasm] | several | - | - | -
Tolfenamic Acid diffusion extracellular to periplasm | Tolfenamic Acid [extracellular space] ⇌ Tolfenamic Acid [periplasm] | several | - | - | -
Telmisartan Glucuronide diffusion extracellular to periplasm | Telmisartan Glucuronide [extracellular space] ⇌ Telmisartan Glucuronide [periplasm] | several | - | - | -
Glucuronate transport in via proton symport Telmisartan Glucuronide, periplasmatic | proton [periplasm] + Telmisartan Glucuronide [periplasm] → proton [cytosol] + Telmisartan Glucuronide [cytosol] | several | - | - | -
beta-glucuronidase reaction product export Telmisartan, periplasmatic | Telmisartan [cytosol] → Telmisartan [periplasm] | several | - | - | -
Telmisartan diffusion extracellular to periplasm | Telmisartan [extracellular space] ⇌ Telmisartan [periplasm] | several | - | - | -
beta-glucuronidase reaction product export thiomethyl-conjugate-acetaminophen, periplasmatic | thiomethyl-conjugate-acetaminophen [cytosol] → thiomethyl-conjugate-acetaminophen [periplasm] | several | - | - | -
thiomethyl-conjugate-acetaminophen diffusion extracellular to periplasm | thiomethyl-conjugate-acetaminophen [extracellular space] ⇌ thiomethyl-conjugate-acetaminophen [periplasm] | several | - | - | -
Trimethylamine N-oxide diffusion extracellular to periplasm | Trimethylamine N-oxide [extracellular space] ⇌ Trimethylamine N-oxide [periplasm] | several | - | - | -
trimethylamine diffusion extracellular to periplasm | trimethylamine [extracellular space] ⇌ trimethylamine [periplasm] | several | - | - | -
Tolcapone N-Acetyl Amino Glucuronide diffusion extracellular to periplasm | Tolcapone N-Acetyl Amino Glucuronide [extracellular space] ⇌ Tolcapone N-Acetyl Amino Glucuronide [periplasm] | several | - | - | -
Glucuronate transport in via proton symport Tolcapone N-Acetyl Amino Glucuronide, periplasmatic | proton [periplasm] + Tolcapone N-Acetyl Amino Glucuronide [periplasm] → proton [cytosol] + Tolcapone N-Acetyl Amino Glucuronide [cytosol] | several | - | - | -
beta-glucuronidase reaction product export Tolcapone N-Acetyl Amino Metabolite, periplasmatic | Tolcapone N-Acetyl Amino Metabolite [cytosol] → Tolcapone N-Acetyl Amino Metabolite [periplasm] | several | - | - | -
Tolcapone N-Acetyl Amino Metabolite diffusion extracellular to periplasm | Tolcapone N-Acetyl Amino Metabolite [extracellular space] ⇌ Tolcapone N-Acetyl Amino Metabolite [periplasm] | several | - | - | -
Tolcapone Amine Glucuronide diffusion extracellular to periplasm | Tolcapone Amine Glucuronide [extracellular space] ⇌ Tolcapone Amine Glucuronide [periplasm] | several | - | - | -
Glucuronate transport in via proton symport Tolcapone Amine Glucuronide, periplasmatic | proton [periplasm] + Tolcapone Amine Glucuronide [periplasm] → proton [cytosol] + Tolcapone Amine Glucuronide [cytosol] | several | - | - | -
beta-glucuronidase reaction product export Tolcapone Amine Derivative, periplasmatic | Tolcapone Amine Derivative [cytosol] → Tolcapone Amine Derivative [periplasm] | several | - | - | -
Tolcapone Amine Derivative diffusion extracellular to periplasm | Tolcapone Amine Derivative [extracellular space] ⇌ Tolcapone Amine Derivative [periplasm] | several | - | - | -
Tolcapone 3-Beta-D-Glucuronide diffusion extracellular to periplasm | Tolcapone 3-Beta-D-Glucuronide [extracellular space] ⇌ Tolcapone 3-Beta-D-Glucuronide [periplasm] | several | - | - | -
Glucuronate transport in via proton symport Tolcapone 3-Beta-D-Glucuronide, periplasmatic | proton [periplasm] + Tolcapone 3-Beta-D-Glucuronide [periplasm] → proton [cytosol] + Tolcapone 3-Beta-D-Glucuronide [cytosol] | several | - | - | -
beta-glucuronidase reaction product export Tolcapone?Ñ?è, periplasmatic | Tolcapone [cytosol] → Tolcapone [periplasm] | several | - | - | -
Tolcapone?Ñ?è diffusion extracellular to periplasm | Tolcapone [extracellular space] ⇌ Tolcapone [periplasm] | several | - | - | -
beta-glucuronidase reaction product export Tempol Hydroxylamine, periplasmatic | Tempol Hydroxylamine [cytosol] → Tempol Hydroxylamine [periplasm] | several | - | - | -
Tempol Hydroxylamine diffusion extracellular to periplasm | Tempol Hydroxylamine [extracellular space] ⇌ Tempol Hydroxylamine [periplasm] | several | - | - | -
Tempol 1-O-Glucuronide And 4-O-Glucoside diffusion extracellular to periplasm | Tempol 1-O-Glucuronide And 4-O-Glucoside [extracellular space] ⇌ Tempol 1-O-Glucuronide And 4-O-Glucoside [periplasm] | several | - | - | -
Glucuronate transport in via proton symport Tempol 1-O-Glucuronide And 4-O-Glucoside, periplasmatic | proton [periplasm] + Tempol 1-O-Glucuronide And 4-O-Glucoside [periplasm] → proton [cytosol] + Tempol 1-O-Glucuronide And 4-O-Glucoside [cytosol] | several | - | - | -
Tempol 4-O-Glucuronide diffusion extracellular to periplasm | Tempol 4-O-Glucuronide [extracellular space] ⇌ Tempol 4-O-Glucuronide [periplasm] | several | - | - | -
Glucuronate transport in via proton symport Tempol 4-O-Glucuronide, periplasmatic | proton [periplasm] + Tempol 4-O-Glucuronide [periplasm] → proton [cytosol] + Tempol 4-O-Glucuronide [cytosol] | several | - | - | -
beta-glucuronidase reaction product export Tempol 4-O-Glucoside, periplasmatic | Tempol 4-O-Glucoside [cytosol] → Tempol 4-O-Glucoside [periplasm] | several | - | - | -
Tempol 4-O-Glucoside diffusion extracellular to periplasm | Tempol 4-O-Glucoside [extracellular space] ⇌ Tempol 4-O-Glucoside [periplasm] | several | - | - | -
Trehalose diffusion extracellular to periplasm | Trehalose [extracellular space] ⇌ Trehalose [periplasm] | several | - | - | -
trehalose transport via PEP:Pyr PTS, periplasmatic | Phosphoenolpyruvate [cytosol] + Trehalose [periplasm] → Pyruvate [cytosol] + alpha,alpha-Trehalose 6-phosphate [cytosol] | several | 2.7.1.69 | - | -
L-tryptophan diffusion extracellular to periplasm | L-tryptophan [extracellular space] ⇌ L-tryptophan [periplasm] | several | - | - | -
L-tryptophan reversible transport via proton symport, periplasmatic | proton [periplasm] + L-tryptophan [periplasm] ⇌ proton [cytosol] + L-tryptophan [cytosol] | several | - | - | -
thiomethyl-sulphoxide-acetaminophen-glucuronide diffusion extracellular to periplasm | thiomethyl-sulphoxide-acetaminophen-glucuronide [extracellular space] ⇌ thiomethyl-sulphoxide-acetaminophen-glucuronide [periplasm] | several | - | - | -
Glucuronate transport in via proton symport thiomethyl-sulphoxide-acetaminophen-glucuronide, periplasmatic | proton [periplasm] + thiomethyl-sulphoxide-acetaminophen-glucuronide [periplasm] → proton [cytosol] + thiomethyl-sulphoxide-acetaminophen-glucuronide [cytosol] | several | - | - | -
thiosulfate(2-) diffusion extracellular to periplasm | thiosulfate(2-) [extracellular space] ⇌ thiosulfate(2-) [periplasm] | several | - | - | -
thiosulfate transport via ABC system, periplasmatic | ATP [cytosol] + Water [cytosol] + thiosulfate(2-) [periplasm] → ADP [cytosol] + proton [cytosol] + hydrogenphosphate [cytosol] + thiosulfate(2-) [cytosol] | several | 3.6.3.25 | - | -
tetradecanoate (n-C14:0) diffusion extracellular to periplasm | tetradecanoate (n-C14:0) [extracellular space] ⇌ tetradecanoate (n-C14:0) [periplasm] | several | - | - | -
Tetradecanoate transport via proton symport, periplasmatic | proton [periplasm] + tetradecanoate (n-C14:0) [periplasm] → proton [cytosol] + tetradecanoate (n-C14:0) [cytosol] | several | - | - | -
L-tyrosine diffusion extracellular to periplasm | L-tyrosine [extracellular space] ⇌ L-tyrosine [periplasm] | several | - | - | -
L-tyrosine reversible transport via proton symport, periplasmatic | proton [periplasm] + L-tyrosine [periplasm] ⇌ proton [cytosol] + L-tyrosine [cytosol] | several | - | - | -
uracil diffusion extracellular to periplasm | uracil [extracellular space] ⇌ uracil [periplasm] | several | - | - | -
uracil transport in via proton symport, periplasmatic | proton [periplasm] + uracil [periplasm] → proton [cytosol] + uracil [cytosol] | several | - | - | -
Uridine diffusion extracellular to periplasm | Uridine [extracellular space] ⇌ Uridine [periplasm] | several | - | - | -
Uridine Transport in via Proton Symport Reversible, periplasmatic | proton [periplasm] + Uridine [periplasm] ⇌ proton [cytosol] + Uridine [cytosol] | several | - | - | -
Uridine Transport in via Sodium Symport, periplasmatic | Sodium [periplasm] + Uridine [periplasm] → Sodium [cytosol] + Uridine [cytosol] | several | - | - | -
L-valine diffusion extracellular to periplasm | L-valine [extracellular space] ⇌ L-valine [periplasm] | several | - | - | -
L-valine transport via ABC system, periplasmatic | ATP [cytosol] + Water [cytosol] + L-valine [periplasm] → ADP [cytosol] + proton [cytosol] + hydrogenphosphate [cytosol] + L-valine [cytosol] | several | - | - | -
L-valine reversible transport via proton symport, periplasmatic | proton [periplasm] + L-valine [periplasm] ⇌ proton [cytosol] + L-valine [cytosol] | several | - | - | -
Xanthine diffusion extracellular to periplasm | Xanthine [extracellular space] ⇌ Xanthine [periplasm] | several | - | - | -
xanthine transport in via proton symport, periplasmatic | proton [periplasm] + Xanthine [periplasm] → proton [cytosol] + Xanthine [cytosol] | several | - | - | -
aldehydo-D-xylose diffusion extracellular to periplasm | aldehydo-D-xylose [extracellular space] ⇌ aldehydo-D-xylose [periplasm] | several | - | - | -
D-xylose transport via ABC system, periplasmatic | ATP [cytosol] + Water [cytosol] + aldehydo-D-xylose [periplasm] → ADP [cytosol] + proton [cytosol] + hydrogenphosphate [cytosol] + aldehydo-D-xylose [cytosol] | several | - | - | -
D-Xylose Reversible Transport, periplasmatic | aldehydo-D-xylose [periplasm] ⇌ aldehydo-D-xylose [cytosol] | several | - | - | -
Zinc diffusion extracellular to periplasm | Zinc [extracellular space] ⇌ Zinc [periplasm] | several | - | - | -
zinc transport via ABC system, periplasmatic | ATP [cytosol] + Water [cytosol] + Zinc [periplasm] → ADP [cytosol] + proton [cytosol] + hydrogenphosphate [cytosol] + Zinc [cytosol] | several | 3.6.3.5 | - | -

Subsystem: Transport, periplasmatic